Urea cycle/amino group metabolism in Mus musculus
Subsystem of Mus musculus (cnapy-org/metabolic-pathway-maps), a genome-scale metabolic model of Mus musculus. It holds 25 reactions and 20 genes.

- N2-Acetyl-L-ornithine + H2O => Acetate + Ornithine in the cytosol. Acetylornithine deacetylase (EC 3.5.1.14, 3.5.1.16), encoded by Acy1.
- L-Arginine + Glycine <=> Gudac c + Ornithine in the cytosol. Glycine amidinotransferase (c) (EC 2.1.4.1), encoded by Gatm.
- S-Adenosyl-L-methionine + Gudac c <=> S-Adenosyl-L-homocysteine + Creat c + H+ in the cytosol. Guanidinoacetate N-methyltransferase (c) (EC 2.1.1.2), encoded by Gamt or Gamt.
- ATP + Creat c <=> ADP + Pcreat c in the cytosol. ATP Creatine kinase (c) (EC 2.7.3.2), encoded by (Ckm and Ckb) or Ckb or Ckm.
- Pcreat c => Crtn c + H+ + Phosphate in the cytosol. Creatinine synthase, no gene assigned.
- Creat c [cytosol] => Creat c [mitochondria]. Creatine transport to/from mitochondria via diffusion, no gene assigned.
- ATP + Creat c => ADP + Pcreat c in the mitochondria. ATP Creatine kinase (EC 2.7.3.2), encoded by 1159 or Ckmt2.
- Pcreat c [mitochondria] => Pcreat c [cytosol]. Phosphocreatine transport to/from mitochondria via diffusion, no gene assigned.
- H+ + Ornithine => CO2 + Putrescine in the cytosol. Ornithine Decarboxylase (EC 4.1.1.17), encoded by Odc1.
- S-Adenosylmethioninamine + Putrescine => 5-Methylthioadenosine + H+ + Spermidine in the cytosol. Spermidine synthase (EC 2.5.1.16), encoded by Srm.
- S-Adenosylmethioninamine + Spermidine => 5-Methylthioadenosine + H+ + Spermine C10H30N4 in the cytosol. Spermine synthase (EC 2.5.1.16, 2.5.1.22), encoded by Sms.
- N-Acetyl-L-glutamyl 5-phosphate + H+ + Nicotinamide adenine dinucleotide phosphate - reduced => N-Acetyl-L-glutamate 5-semialdehyde + Nicotinamide adenine dinucleotide phosphate + Phosphate in the mitochondria. N acetyl g glutamyl phosphate reductase  irreversible  mitochondrial (EC 1.2.1.38), encoded by Aldh18a1.
- L-Arginine + H2O => Ornithine + Urea in the cytosol. Arginase (EC 3.5.3.1), encoded by Arg1.
- Urea [cytosol] <=> Urea [mitochondria]. Urea transport via diffusion, encoded by Aqp9.
- L-Arginine + H2O => Ornithine + Urea in the mitochondria. Arginase (m) (EC 3.5.3.1), encoded by Arg2.
- Carbamoyl phosphate + Ornithine => L-Citrulline + H+ + Phosphate in the mitochondria. Ornithine carbamoyltransferase, irreversible (EC 2.1.3.3), encoded by Otc.
- 2-Oxoglutarate + Ornithine <=> L-Glutamate 5-semialdehyde + L-Glutamate in the mitochondria. L-Ornithine:2-oxo-acid aminotransferase (EC 2.6.1.13), encoded by Oat.
- Acetyl-CoA + L-Glutamate => N-Acetyl-L-glutamate + Coenzyme A + H+ in the mitochondria. N acteylglutamate synthase  mitochondrial (EC 2.3.1.1), encoded by Nags.
- ATP + L-Glutamate => ADP + L-Glutamate 5-phosphate in the mitochondria. Glutamate 5-kinase (m) (EC 2.7.2.11), encoded by Aldh18a1.
- L-Glutamate 5-phosphate + H+ + Nicotinamide adenine dinucleotide phosphate - reduced => L-Glutamate 5-semialdehyde + Nicotinamide adenine dinucleotide phosphate + Phosphate in the mitochondria. Glutamate-5-semialdehyde dehydrogenase, mitochondria (EC 1.2.1.41), encoded by Aldh18a1.
- L-Glutamate 5-semialdehyde => 1-Pyrroline-5-carboxylate + H2O + H+ in the cytosol. L-glutamate 5-semialdehyde dehydratase (spontaneous), no gene assigned.
- 1-Pyrroline-5-carboxylate + 2 H+ + Nicotinamide adenine dinucleotide phosphate - reduced => Nicotinamide adenine dinucleotide phosphate + L-Proline in the cytosol. Pyrroline-5-carboxylate reductase (EC 1.5.1.2), encoded by Pycr2 or Pycr3.
- 1-Pyrroline-5-carboxylate + 2 H+ + Nicotinamide adenine dinucleotide - reduced => Nicotinamide adenine dinucleotide + L-Proline in the cytosol. Pyrroline-5-carboxylate reductase(nadh) (EC 1.5.1.2, 1.5.99.8), encoded by Pycr2 or Pycr3.
- CO2 + H2O <=> H+ + Bicarbonate in the mitochondria. HCO3 equilibration reaction (EC 4.2.1.1), no gene assigned.
- Flavin adenine dinucleotide oxidized + Sarcosine + 5,6,7,8-Tetrahydrofolate => Flavin adenine dinucleotide reduced + Glycine + 5,10-Methylenetetrahydrofolate in the mitochondria. Sarcosine dehydrogenase (m), encoded by Sardh.

Genes: Nags, Acy1, Aldh18a1, Arg1, Arg2, 1159, Ckmt2, Ckm, Ckb, Gamt, Gatm, Otc, Odc1, Oat, Pycr2, Pycr3, Sardh, Srm, Sms, Aqp9